Phosphatidylcholine Biosynthesis PC(22:5(4Z,7Z,10Z,13Z,16Z)/20:3(5Z,8Z,11Z)) (PW132917)

Organism: Mus musculus
Category: Metabolic
Propagated by homology from PW015797

Summary
Phosphatidylcholines (PC) are a class of phospholipids that incorporate a phosphocholine headgroup into a diacylglycerol backbone. They are the most abundant phospholipid in eukaryotic cell membranes and has both structural and signalling roles. In eukaryotes, there exist two phosphatidylcholine biosynthesis pathways: the Kennedy pathway and the methylation pathway. The Kennedy pathway begins with the direct phosphorylation of free choline into phosphocholine followed by conversion into CDP-choline and subsequently phosphatidylcholine. It is the major synthesis route in animals. The methylation pathway involves the 3 successive methylations of phosphatidylethanolamine to form phosphatidylcholine. The first reaction of the Kennedy pathway involves the cytosol-localized enzyme choline/ethanolamine kinase catalyzing the conversion of choline into phosphocholine. Second, choline-phosphate cytidylyltransferase, localized to the endoplasmic reticulum membrane, catalyzes the conversion of phosphocholine to CDP-choline. Last, choline/ethanolaminephosphotransferase catalyzes phosphatidylcholine biosynthesis from CDP-choline. It requires either magnesium or manganese ions as cofactors. A parallel Kennedy pathway forms phosphatidylethanolamine from ethanolamine - the only difference being a different enzyme, ethanolamine-phosphate cytidylyltransferase, catalyzing the second step. Phosphatidylethanolamine is also synthesized from phosphatidylserine in the mitochondrial membrane by phosphatidylserine decarboxylase. Phosphatidylethanolamine funnels into the methylation pathway in which phosphatidylethanolamine N-methyltransferase (PEMT) then catalyzes three sequential N-methylation steps to convert phosphatidylethanolamine to phosphatidylcholine. PEMT uses S-adenosyl-L-methionine as a methyl donor.

Proteins
Ethanolamine-phosphate cytidylyltransferase (Pcyt2, Q922E4); Phosphatidylethanolamine N-methyltransferase (Pemt, Q61907); Phosphatidylethanolamine N-methyltransferase (Pemt, Q8R0I1); Choline-phosphate cytidylyltransferase; Choline/ethanolamine kinase; Choline/EthanolaminePhosphoTransferase

Genes in the diagram
Chka, Cept1

Metabolites
Adenosine diphosphate; Adenosine triphosphate; Carbon dioxide; CDP-Choline; CDP-ethanolamine; Choline; Cytidine monophosphate; Cytidine triphosphate; DG(22:5(4Z,7Z,10Z,13Z,16Z)/20:3(5Z,8Z,11Z)/0:0); Ethanolamine; Hydrogen Ion; O-Phosphoethanolamine; PC(22:5(4Z,7Z,10Z,13Z,16Z)/20:3(5Z,8Z,11Z)); PE(22:5(4Z,7Z,10Z,13Z,16Z)/20:3(5Z,8Z,11Z)); PE-NMe(22:5(4Z,7Z,10Z,13Z,16Z)/20:3(5Z,8Z,11Z)); PE-NMe2(22:5(4Z,7Z,10Z,13Z,16Z)/20:3(5Z,8Z,11Z)); Phosphorylcholine; PS(22:5(4Z,7Z,10Z,13Z,16Z)/20:3(5Z,8Z,11Z)); Pyrophosphate; S-Adenosylhomocysteine; S-Adenosylmethionine

Reactions among these elements
1. Ethanolamine + Adenosine triphosphate => O-Phosphoethanolamine + Adenosine diphosphate + Hydrogen Ion; enzyme: Choline/ethanolamine kinase (Chka)
2. Cytidine triphosphate + O-Phosphoethanolamine => Pyrophosphate + CDP-ethanolamine; enzyme: Ethanolamine-phosphate cytidylyltransferase (Pcyt2)
3. CDP-ethanolamine + DG(22:5(4Z,7Z,10Z,13Z,16Z)/20:3(5Z,8Z,11Z)/0:0) => Cytidine monophosphate + PE(22:5(4Z,7Z,10Z,13Z,16Z)/20:3(5Z,8Z,11Z)); enzyme: Choline/ethanolaminephosphotransferase
4. S-Adenosylmethionine + PE(22:5(4Z,7Z,10Z,13Z,16Z)/20:3(5Z,8Z,11Z)) => S-Adenosylhomocysteine + PE-NMe(22:5(4Z,7Z,10Z,13Z,16Z)/20:3(5Z,8Z,11Z)); enzyme: Phosphatidylethanolamine N-methyltransferase
5. PE-NMe(22:5(4Z,7Z,10Z,13Z,16Z)/20:3(5Z,8Z,11Z)) + S-Adenosylmethionine => PE-NMe2(22:5(4Z,7Z,10Z,13Z,16Z)/20:3(5Z,8Z,11Z)) + S-Adenosylhomocysteine; enzyme: Phosphatidylethanolamine N-methyltransferase
6. S-Adenosylmethionine + PE-NMe2(22:5(4Z,7Z,10Z,13Z,16Z)/20:3(5Z,8Z,11Z)) => S-Adenosylhomocysteine + PC(22:5(4Z,7Z,10Z,13Z,16Z)/20:3(5Z,8Z,11Z)); enzyme: Phosphatidylethanolamine N-methyltransferase
7. Choline + Adenosine triphosphate => Phosphorylcholine + Adenosine diphosphate; enzyme: Choline/ethanolamine kinase (Chka)
8. Phosphorylcholine + Cytidine triphosphate + Hydrogen Ion => CDP-Choline + Pyrophosphate; enzyme: Choline-phosphate cytidylyltransferase (Pcyt1a)
9. CDP-Choline + DG(22:5(4Z,7Z,10Z,13Z,16Z)/20:3(5Z,8Z,11Z)/0:0) => Cytidine monophosphate + Hydrogen Ion + PC(22:5(4Z,7Z,10Z,13Z,16Z)/20:3(5Z,8Z,11Z)); enzyme: Choline/ethanolaminephosphotransferase
10. PS(22:5(4Z,7Z,10Z,13Z,16Z)/20:3(5Z,8Z,11Z)) => PE(22:5(4Z,7Z,10Z,13Z,16Z)/20:3(5Z,8Z,11Z)) + Carbon dioxide; enzyme: Phosphatidylserine decarboxylase